Pathway: Metabolic pathways - Lutra lutra (Eurasian river otter) (part 2 of 15)
KEGG pathway llv01100
Organism: Lutra lutra (Eurasian river otter) (Eukaryotes > Animals > Mammals > Carnivora)
Genes are placed on KEGG's reference pathway by orthology. The organism may not use every step.

N-glycan precursor biosynthesis (module M00055, complete in this genome)
1) Dolichyl phosphate <=> N-Acetyl-D-glucosaminyldiphosphodolichol. UDP-N-acetyl-alpha-D-glucosamine + Dolichyl phosphate <=> UMP + N-Acetyl-D-glucosaminyldiphosphodolichol (R05969, EC 2.7.8.15). Catalysed by UDP-N-acetylglucosamine--dolichyl-phosphate N-acetylglucosaminephosphotransferase: DPAGT1 (125110278).
2) N-Acetyl-D-glucosaminyldiphosphodolichol <=> N,N'-Chitobiosyldiphosphodolichol. UDP-N-acetyl-D-glucosamine + N-Acetyl-D-glucosaminyldiphosphodolichol <=> UDP + N,N'-Chitobiosyldiphosphodolichol (R05970, EC 2.4.1.141). Catalysed by beta-1,4-N-acetylglucosaminyltransferase: ALG13 (125091370); beta-1,4-N-acetylglucosaminyltransferase: ALG14 (125096761).
3) N,N'-Chitobiosyldiphosphodolichol <=> (GlcNAc)2 (Man)1 (PP-Dol)1. GDP-D-mannose + N,N'-Chitobiosyldiphosphodolichol <=> GDP + G00003 (R05972, EC 2.4.1.142). Catalysed by beta-1,4-mannosyltransferase: ALG1 (125090784).
4) (GlcNAc)2 (Man)1 (PP-Dol)1 <=> (GlcNAc)2 (Man)2 (PP-Dol)1. GDP-D-mannose + G00003 <=> GDP + G00004 (R05973, EC 2.4.1.132). Catalysed by alpha-1,3/alpha-1,6-mannosyltransferase: ALG2 (125083603).
5) (GlcNAc)2 (Man)2 (PP-Dol)1 <=> (GlcNAc)2 (Man)3 (PP-Dol)1. GDP-D-mannose + G00004 <=> GDP + G00005 (R06238, EC 2.4.1.257). Catalysed by alpha-1,3/alpha-1,6-mannosyltransferase: ALG2.
6) (GlcNAc)2 (Man)3 (PP-Dol)1 <=> (GlcNAc)2 (Man)4 (PP-Dol)1. G00005 + GDP-D-mannose <=> G10526 + GDP (R06127, EC 2.4.1.131). Catalysed by alpha-1,2-mannosyltransferase: ALG11 (125096380).
7) (GlcNAc)2 (Man)4 (PP-Dol)1 <=> (GlcNAc)2 (Man)5 (PP-Dol)1. G10526 + GDP-D-mannose <=> G00006 + GDP (R06128, EC 2.4.1.131). Catalysed by alpha-1,2-mannosyltransferase: ALG11.
8) (GlcNAc)2 (Man)5 (PP-Dol)1 <=> (GlcNAc)2 (Man)6 (PP-Dol)1. Dolichyl phosphate D-mannose + G00006 <=> Dolichyl phosphate + G10595 (R06258, EC 2.4.1.258). Catalysed by alpha-1,3-mannosyltransferase: ALG3 (125101266).
9) (GlcNAc)2 (Man)6 (PP-Dol)1 <=> (GlcNAc)2 (Man)7 (PP-Dol)1. Dolichyl phosphate D-mannose + G10595 <=> Dolichyl phosphate + G10596 (R06259, EC 2.4.1.259). Catalysed by alpha-1,2-mannosyltransferase: ALG9 (125078470).
10) (GlcNAc)2 (Man)7 (PP-Dol)1 <=> (GlcNAc)2 (Man)8 (PP-Dol)1. Dolichyl phosphate D-mannose + G10596 <=> Dolichyl phosphate + G10597 (R06260, EC 2.4.1.260). Catalysed by alpha-1,6-mannosyltransferase: ALG12 (125106489).
11) (GlcNAc)2 (Man)8 (PP-Dol)1 <=> (GlcNAc)2 (Man)9 (PP-Dol)1. Dolichyl phosphate D-mannose + G10597 <=> Dolichyl phosphate + G00007 (R06261, EC 2.4.1.261). Catalysed by alpha-1,2-mannosyltransferase: ALG9.
12) From the substrate of step 1: Dolichyl phosphate <=> Dolichyl beta-D-glucosyl phosphate. UDP-glucose + Dolichyl phosphate <=> UDP + Dolichyl beta-D-glucosyl phosphate (R01005, EC 2.4.1.117). Catalysed by dolichyl-phosphate beta-glucosyltransferase: ALG5 (125096330).
13) Dolichyl beta-D-glucosyl phosphate + (GlcNAc)2 (Man)9 (PP-Dol)1 <=> (Glc)1 (GlcNAc)2 (Man)9 (PP-Dol)1. Dolichyl D-glucosyl phosphate + G00007 <=> Dolichyl phosphate + G10598 (R06262, EC 2.4.1.267). Catalysed by alpha-1,3-glucosyltransferase: ALG6 (125096830).
14) (Glc)1 (GlcNAc)2 (Man)9 (PP-Dol)1 <=> (Glc)2 (GlcNAc)2 (Man)9 (PP-Dol)1. Dolichyl D-glucosyl phosphate + G10598 <=> Dolichyl phosphate + G10599 (R06263, EC 2.4.1.265). Catalysed by alpha-1,3-glucosyltransferase: ALG8 (125078366).
15) (Glc)2 (GlcNAc)2 (Man)9 (PP-Dol)1 <=> (Glc)3 (GlcNAc)2 (Man)9 (PP-Dol)1. Dolichyl D-glucosyl phosphate + G10599 <=> Dolichyl phosphate + G00008 (R06264, EC 2.4.1.256). Catalysed by alpha-1,2-glucosyltransferase: ALG10 (125107652).

Citrate cycle (TCA cycle, Krebs cycle) (module M00009, complete in this genome)
1) Acetyl-CoA + Oxaloacetate <=> Citrate. Citrate + CoA <=> Acetyl-CoA + H2O + Oxaloacetate (R00351, EC 2.3.3.1). Catalysed by citrate synthase: CS (125106748).
2) Citrate <=> Isocitrate. Citrate <=> cis-Aconitate + H2O (R01325, EC 4.2.1.3). Catalysed by aconitate hydratase: ACO1 (125083629), ACO2 (125107086). Then: Isocitrate <=> cis-Aconitate + H2O (R01900, EC 4.2.1.3). Catalysed by aconitate hydratase: ACO1, ACO2. Alternatively: Citrate <=> Isocitrate (R01324, EC 4.2.1.3). Catalysed by aconitate hydratase: ACO1, ACO2.
3) Isocitrate <=> 2-Oxoglutarate. Isocitrate + NADP+ <=> Oxalosuccinate + NADPH + H+ (R01899, EC 1.1.1.42). Catalysed by isocitrate dehydrogenase: IDH1 (125095181), IDH2 (125103742). Then: Oxalosuccinate <=> 2-Oxoglutarate + CO2 (R00268, EC 1.1.1.42). Catalysed by isocitrate dehydrogenase: IDH1, IDH2. Alternatively: Isocitrate + NADP+ <=> 2-Oxoglutarate + CO2 + NADPH + H+ (R00267, EC 1.1.1.42). Catalysed by isocitrate dehydrogenase: IDH1, IDH2. Alternatively: Isocitrate + NAD+ <=> 2-Oxoglutarate + CO2 + NADH + H+ (R00709, EC 1.1.1.41). Catalysed by isocitrate dehydrogenase (NAD+): 125079939, IDH3G (125091314), IDH3A (125103892), IDH3B (125108682).
4) 2-Oxoglutarate + Enzyme N6-(lipoyl)lysine => [Dihydrolipoyllysine-residue succinyltransferase] S-succinyldihydrolipoyllysine. 2-Oxoglutarate + Thiamin diphosphate <=> 3-Carboxy-1-hydroxypropyl-ThPP + CO2 (R00621, EC 1.2.4.2). Catalysed by 2-oxoglutarate dehydrogenase E1 component: OGDH (125080645), OGDHL (125084814). Then: 3-Carboxy-1-hydroxypropyl-ThPP + Enzyme N6-(lipoyl)lysine <=> [Dihydrolipoyllysine-residue succinyltransferase] S-succinyldihydrolipoyllysine + Thiamin diphosphate (R03316, EC 1.2.4.2). Catalysed by 2-oxoglutarate dehydrogenase E1 component: OGDH, OGDHL. Alternatively: 2-Oxoglutarate + Enzyme N6-(lipoyl)lysine <=> [Dihydrolipoyllysine-residue succinyltransferase] S-succinyldihydrolipoyllysine + CO2 (R01700, EC 1.2.4.2). Catalysed by 2-oxoglutarate dehydrogenase E1 component: OGDH, OGDHL.
5) [Dihydrolipoyllysine-residue succinyltransferase] S-succinyldihydrolipoyllysine => Succinyl-CoA + Enzyme N6-(dihydrolipoyl)lysine. Succinyl-CoA + Enzyme N6-(dihydrolipoyl)lysine <=> CoA + [Dihydrolipoyllysine-residue succinyltransferase] S-succinyldihydrolipoyllysine (R02570, EC 2.3.1.61). Catalysed by 2-oxoglutarate dehydrogenase E2 component (dihydrolipoamide succinyltransferase): DLST (125104363).
6) Enzyme N6-(dihydrolipoyl)lysine <=> Enzyme N6-(lipoyl)lysine. Enzyme N6-(dihydrolipoyl)lysine + NAD+ <=> Enzyme N6-(lipoyl)lysine + NADH + H+ (R07618, EC 1.8.1.4). Catalysed by dihydrolipoyl dehydrogenase: DLD (125081311).
7) Succinyl-CoA <=> Succinate. GTP + Succinate + CoA <=> GDP + Orthophosphate + Succinyl-CoA (R00432, EC 6.2.1.4). Catalysed by succinyl-CoA synthetase alpha subunit: SUCLG1 (125108753); succinyl-CoA synthetase beta subunit: 125095777, SUCLA2 (125096428), SUCLG2 (125110027). Alternatively: ITP + Succinate + CoA <=> IDP + Orthophosphate + Succinyl-CoA (R00727, EC 6.2.1.4). Catalysed by succinyl-CoA synthetase alpha subunit: SUCLG1; succinyl-CoA synthetase beta subunit: 125095777, SUCLA2, SUCLG2.
8) Succinate <=> Fumarate. Quinone + Succinate <=> Hydroquinone + Fumarate (R02164, EC 1.3.5.1). Catalysed by succinate dehydrogenase (ubiquinone) flavoprotein subunit: SDHA (125100859); succinate dehydrogenase (ubiquinone) iron-sulfur subunit: SDHB (125097891); succinate dehydrogenase (ubiquinone) cytochrome b560 subunit: SDHC (125085786); succinate dehydrogenase (ubiquinone) membrane anchor subunit: SDHD (125110335).
9) Fumarate <=> (S)-Malate. (S)-Malate <=> Fumarate + H2O (R01082, EC 4.2.1.2). Catalysed by fumarate hydratase, class II: FH (125086019).
10) (S)-Malate <=> Oxaloacetate. (S)-Malate + NAD+ <=> Oxaloacetate + NADH + H+ (R00342, EC 1.1.1.37). Catalysed by malate dehydrogenase: 125097990, MDH1 (125108491); malate dehydrogenase: MDH2 (125090971).

Pentose phosphate pathway (Pentose phosphate cycle) (module M00004, complete in this genome)
1) beta-D-Glucose 6-phosphate <=> D-Glucono-1,5-lactone 6-phosphate. beta-D-Glucose 6-phosphate + NADP+ <=> D-Glucono-1,5-lactone 6-phosphate + NADPH + H+ (R02736, EC 1.1.1.363, 1.1.1.49). Catalysed by glucose-6-phosphate 1-dehydrogenase: G6PD (125091306); hexose-6-phosphate dehydrogenase: H6PD (125097582). Alternatively: beta-D-Glucose 6-phosphate + NAD+ <=> D-Glucono-1,5-lactone 6-phosphate + NADH + H+ (R10907, EC 1.1.1.363). Catalysed by glucose-6-phosphate 1-dehydrogenase: G6PD.
2) D-Glucono-1,5-lactone 6-phosphate <=> 6-Phospho-D-gluconate. D-Glucono-1,5-lactone 6-phosphate + H2O <=> 6-Phospho-D-gluconate (R02035, EC 3.1.1.31). Catalysed by 6-phosphogluconolactonase: PGLS (125082512); hexose-6-phosphate dehydrogenase: H6PD.
3) 6-Phospho-D-gluconate <=> D-Ribulose 5-phosphate. 6-Phospho-D-gluconate + NADP+ <=> D-Ribulose 5-phosphate + CO2 + NADPH + H+ (R01528, EC 1.1.1.44). Catalysed by 6-phosphogluconate dehydrogenase: PGD (125096812). Alternatively: 6-Phospho-D-gluconate + NAD+ <=> D-Ribulose 5-phosphate + CO2 + NADH + H+ (R10221, EC 1.1.1.343). Catalysed by 6-phosphogluconate dehydrogenase: PGD.
4) D-Ribulose 5-phosphate <=> D-Xylulose 5-phosphate (R01529, EC 5.1.3.1). Catalysed by ribulose-phosphate 3-epimerase: RPE (125095057).
5) From the product of step 3: D-Ribulose 5-phosphate <=> D-Ribose 5-phosphate. D-Ribose 5-phosphate <=> D-Ribulose 5-phosphate (R01056, EC 5.3.1.6). Catalysed by ribose 5-phosphate isomerase A: RPIA (125109179).
6) D-Ribose 5-phosphate + D-Xylulose 5-phosphate <=> Sedoheptulose 7-phosphate + D-Glyceraldehyde 3-phosphate. Sedoheptulose 7-phosphate + D-Glyceraldehyde 3-phosphate <=> D-Ribose 5-phosphate + D-Xylulose 5-phosphate (R01641, EC 2.2.1.1). Catalysed by transketolase: TKT (125078750), TKTL1 (125091304), TKTL2 (125094238).
7) Sedoheptulose 7-phosphate + D-Glyceraldehyde 3-phosphate <=> D-Erythrose 4-phosphate + D-Fructose 6-phosphate (R08575, EC 2.2.1.2). Catalysed by transaldolase: TALDO1 (125078589).
8) D-Erythrose 4-phosphate + D-Xylulose 5-phosphate <=> D-Fructose 6-phosphate + D-Glyceraldehyde 3-phosphate. D-Fructose 6-phosphate + D-Glyceraldehyde 3-phosphate <=> D-Erythrose 4-phosphate + D-Xylulose 5-phosphate (R01067, EC 2.2.1.1). Catalysed by transketolase: TKT, TKTL1, TKTL2.
9) D-Fructose 6-phosphate <=> alpha-D-Glucose 6-phosphate. alpha-D-Glucose 6-phosphate <=> D-Fructose 6-phosphate (R13199, EC 5.3.1.9). Catalysed by glucose-6-phosphate isomerase: 125084748, GPI (125088960), 125097554.
10) alpha-D-Glucose 6-phosphate <=> beta-D-Glucose 6-phosphate (R02739, EC 5.3.1.9). Catalysed by glucose-6-phosphate isomerase: 125084748, GPI, 125097554.

Glycolysis (Embden-Meyerhof pathway), glucose => pyruvate (module M00001, complete in this genome)
1) alpha-D-Glucose <=> alpha-D-Glucose 6-phosphate. ATP + alpha-D-Glucose <=> ADP + alpha-D-Glucose 6-phosphate (R01786, EC 2.7.1.1, 2.7.1.2). Catalysed by hexokinase: HK1 (125084280), HKDC1 (125084281), HK3 (125099762), HK2 (125108654); glucokinase: GCK (125081245). Alternatively: alpha-D-Glucose + ADP <=> alpha-D-Glucose 6-phosphate + AMP (R09085, EC 2.7.1.147). Catalysed by ADP-dependent glucokinase: ADPGK (125103781).
2) alpha-D-Glucose 6-phosphate <=> D-Fructose 6-phosphate. Reaction R13199 (125084748, GPI, 125097554), as in step 9 of module M00004.
3) D-Fructose 6-phosphate <=> D-Fructose 1,6-bisphosphate. ATP + D-Fructose 6-phosphate <=> ADP + D-Fructose 1,6-bisphosphate (R00756, EC 2.7.1.11). Catalysed by 6-phosphofructokinase 1: PFKL (125093473), PFKM (125107773), PFKP (125107931).
4) D-Fructose 1,6-bisphosphate <=> Glycerone phosphate + D-Glyceraldehyde 3-phosphate (R01068, EC 4.1.2.13). Catalysed by fructose-bisphosphate aldolase, class I: ALDOB (125083318), ALDOC (125086997), ALDOA (125090770).
5) Glycerone phosphate <=> D-Glyceraldehyde 3-phosphate. D-Glyceraldehyde 3-phosphate <=> Glycerone phosphate (R01015, EC 5.3.1.1). Catalysed by triosephosphate isomerase (TIM): TPI1 (125106053).
6) D-Glyceraldehyde 3-phosphate <=> 3-Phospho-D-glyceroyl phosphate. D-Glyceraldehyde 3-phosphate + Orthophosphate + NAD+ <=> 3-Phospho-D-glyceroyl phosphate + NADH + H+ (R01061, EC 1.2.1.12). Catalysed by glyceraldehyde 3-phosphate dehydrogenase (phosphorylating): 125081106, 125086419, 125089352, 125093083, 125095618, 125105222, 125105344, GAPDH (125106110); glyceraldehyde-3-phosphate dehydrogenase (phosphorylating), spermatogenic: GAPDHS (125088421).
7) 3-Phospho-D-glyceroyl phosphate <=> 3-Phospho-D-glycerate. ATP + 3-Phospho-D-glycerate <=> ADP + 3-Phospho-D-glyceroyl phosphate (R01512, EC 2.7.2.3). Catalysed by phosphoglycerate kinase: PGK1 (125091635), PGK2 (125102618).
8) 3-Phospho-D-glycerate <=> 2-Phospho-D-glycerate. 2-Phospho-D-glycerate <=> 3-Phospho-D-glycerate (R01518, EC 5.4.2.11). Catalysed by 2,3-bisphosphoglycerate-dependent phosphoglycerate mutase: PGAM2 (125080724), PGAM1 (125085109); bisphosphoglycerate/phosphoglycerate mutase: BPGM (125081060).
9) 2-Phospho-D-glycerate <=> Phosphoenolpyruvate. 2-Phospho-D-glycerate <=> Phosphoenolpyruvate + H2O (R00658, EC 4.2.1.11). Catalysed by enolase 1/2/3: ENO3 (125087161), ENO1 (125096898), ENO2 (125106088); enolase 4: ENO4 (125085163).
10) Phosphoenolpyruvate <=> Pyruvate. ATP + Pyruvate <=> ADP + Phosphoenolpyruvate (R00200, EC 2.7.1.40). Catalysed by pyruvate kinase: PKM (125105357); pyruvate kinase isozymes R/L: PKLR (125086191).

O-glycan biosynthesis, mannose type (core M3) (module M00872, complete in this genome)
1) Dolichyl phosphate D-mannose + [Protein]-L-serine <=> (Man)1 (Ser/Thr)1. Dolichyl phosphate D-mannose + [Protein]-L-serine <=> Dolichyl phosphate + G13027 (R07620, EC 2.4.1.109). Catalysed by dolichyl-phosphate-mannose-protein mannosyltransferase: POMT1 (125083393), POMT2 (125103945).
2) (Man)1 (Ser/Thr)1 <=> (GlcNAc)1 (Man)1 (Ser/Thr)1. UDP-N-acetyl-D-glucosamine + G13027 <=> UDP + G13087 (R11407, EC 2.4.1.312). Catalysed by protein O-mannose beta-1,4-N-acetylglucosaminyltransferase: POMGNT2 (125105552).
3) (GlcNAc)1 (Man)1 (Ser/Thr)1 <=> O-mannose core M3. G13087 + UDP-N-acetyl-D-galactosamine <=> O-mannose core M3 + UDP (R12292, EC 2.4.1.313). Catalysed by beta-1,3-N-acetylgalactosaminyltransferase 2: B3GALNT2 (125084294).
4) O-mannose core M3 <=> Phospho-core M3. O-mannose core M3 + ATP <=> Phospho-core M3 + ADP (R12293, EC 2.7.1.183). Catalysed by glycoprotein-mannosyl O6-kinase: POMK (125092814).
5) New starting compound: CTP + D-Ribitol 5-phosphate <=> CDP-ribitol. CTP + D-Ribitol 5-phosphate <=> Diphosphate + CDP-ribitol (R02921, EC 2.7.7.40). Catalysed by D-ribitol-5-phosphate cytidylyltransferase: CRPPA (125081075).
6) CDP-ribitol + Phospho-core M3 <=> (GalNAc)1 (GlcNAc)1 (Man)1 (Rib-ol)1 (P)2 (Ser/Thr)1. Phospho-core M3 + CDP-ribitol <=> G13093 + CMP (R12294, EC 2.7.8.-). Catalysed by fukutin: FKTN (125083522).
7) (GalNAc)1 (GlcNAc)1 (Man)1 (Rib-ol)1 (P)2 (Ser/Thr)1 <=> (GalNAc)1 (GlcNAc)1 (Man)1 (Rib-ol)2 (P)3 (Ser/Thr)1. G13093 + CDP-ribitol <=> G13094 + CMP (R12295, EC 2.7.8.-). Catalysed by fukutin-related protein: FKRP (125089227).
8) (GalNAc)1 (GlcNAc)1 (Man)1 (Rib-ol)2 (P)3 (Ser/Thr)1 <=> (GalNAc)1 (GlcNAc)1 (Man)1 (Rib-ol)2 (Xyl)1 (P)3 (Ser/Thr)1. UDP-D-xylose + G13094 <=> UDP + G13095 (R12244, EC 2.4.2.61). Catalysed by alpha-dystroglycan beta1,4-xylosyltransferase: RXYLT1 (125107638).
9) (GalNAc)1 (GlcNAc)1 (Man)1 (Rib-ol)2 (Xyl)1 (P)3 (Ser/Thr)1 <=> (GalNAc)1 (GlcA)1 (GlcNAc)1 (Man)1 (Rib-ol)2 (Xyl)1 (P)3 (Ser/Thr)1. G13095 + UDP-D-glucuronate <=> G13096 + UDP (R12296, EC 2.4.1.-). Catalysed by beta-1,4-glucuronyltransferase 1: B4GAT1 (125078604).
10) (GalNAc)1 (GlcA)1 (GlcNAc)1 (Man)1 (Rib-ol)2 (Xyl)1 (P)3 (Ser/Thr)1 <=> (GalNAc)1 (GlcA)1 (GlcNAc)1 (Man)1 (Rib-ol)2 (Xyl)2 (P)3 (Ser/Thr)1. G13096 + UDP-D-xylose <=> G13097 + UDP (R12297, EC 2.4.2.-). Catalysed by glycosyltransferase-like protein LARGE: LARGE1 (125106274).
11) (GalNAc)1 (GlcA)1 (GlcNAc)1 (Man)1 (Rib-ol)2 (Xyl)2 (P)3 (Ser/Thr)1 <=> (GalNAc)1 (GlcA)2 (GlcNAc)1 (Man)1 (Rib-ol)2 (Xyl)2 (P)3 (Ser/Thr)1. G13097 + UDP-D-glucuronate <=> G13098 + UDP (R12298, EC 2.4.1.-). Catalysed by glycosyltransferase-like protein LARGE: LARGE1.

De novo purine biosynthesis, PRPP + glutamine => IMP (module M00048, complete in this genome)
1) 5-Phospho-alpha-D-ribose 1-diphosphate + L-Glutamine <=> 5-Phosphoribosylamine. 5-Phosphoribosylamine + Diphosphate + L-Glutamate <=> L-Glutamine + 5-Phospho-alpha-D-ribose 1-diphosphate + H2O (R01072, EC 2.4.2.14). Catalysed by amidophosphoribosyltransferase: PPAT (125093750).
2) 5-Phosphoribosylamine <=> 5'-Phosphoribosylglycinamide. ATP + 5-Phosphoribosylamine + Glycine <=> ADP + Orthophosphate + 5'-Phosphoribosylglycinamide (R04144, EC 6.3.4.13). Catalysed by phosphoribosylamine--glycine ligase / phosphoribosylglycinamide formyltransferase / phosphoribosylformylglycinamidine cyclo-ligase: GART (125094922).
3) 5'-Phosphoribosylglycinamide <=> 5'-Phosphoribosyl-N-formylglycinamide. 10-Formyltetrahydrofolate + 5'-Phosphoribosylglycinamide <=> Tetrahydrofolate + 5'-Phosphoribosyl-N-formylglycinamide (R04325, EC 2.1.2.2). Catalysed by phosphoribosylamine--glycine ligase / phosphoribosylglycinamide formyltransferase / phosphoribosylformylglycinamidine cyclo-ligase: GART.
4) 5'-Phosphoribosyl-N-formylglycinamide <=> 2-(Formamido)-N1-(5'-phosphoribosyl)acetamidine. ATP + 5'-Phosphoribosyl-N-formylglycinamide + L-Glutamine + H2O <=> ADP + Orthophosphate + 2-(Formamido)-N1-(5'-phosphoribosyl)acetamidine + L-Glutamate (R04463, EC 6.3.5.3). Catalysed by phosphoribosylformylglycinamidine synthase: PFAS (125087454).
5) 2-(Formamido)-N1-(5'-phosphoribosyl)acetamidine <=> Aminoimidazole ribotide. ATP + 2-(Formamido)-N1-(5'-phosphoribosyl)acetamidine <=> ADP + Orthophosphate + Aminoimidazole ribotide (R04208, EC 6.3.3.1). Catalysed by phosphoribosylamine--glycine ligase / phosphoribosylglycinamide formyltransferase / phosphoribosylformylglycinamidine cyclo-ligase: GART.
6) Aminoimidazole ribotide <=> 5-Carboxyamino-1-(5-phospho-D-ribosyl)imidazole. Reaction R07404. No gene is listed for this step.
7) 5-Carboxyamino-1-(5-phospho-D-ribosyl)imidazole <=> 1-(5-Phospho-D-ribosyl)-5-amino-4-imidazolecarboxylate. Reaction R07405. No gene is listed for this step.
- Alternative to steps 6-7: Aminoimidazole ribotide <=> 1-(5-Phospho-D-ribosyl)-5-amino-4-imidazolecarboxylate. 1-(5-Phospho-D-ribosyl)-5-amino-4-imidazolecarboxylate <=> Aminoimidazole ribotide + CO2 (R04209, EC 4.1.1.21). Catalysed by phosphoribosylaminoimidazole carboxylase / phosphoribosylaminoimidazole-succinocarboxamide synthase: PAICS (125093749).
8) 1-(5-Phospho-D-ribosyl)-5-amino-4-imidazolecarboxylate <=> 1-(5'-Phosphoribosyl)-5-amino-4-(N-succinocarboxamide)-imidazole. ATP + 1-(5-Phospho-D-ribosyl)-5-amino-4-imidazolecarboxylate + L-Aspartate <=> ADP + Orthophosphate + 1-(5'-Phosphoribosyl)-5-amino-4-(N-succinocarboxamide)-imidazole (R04591, EC 6.3.2.6). Catalysed by phosphoribosylaminoimidazole carboxylase / phosphoribosylaminoimidazole-succinocarboxamide synthase: PAICS.
9) 1-(5'-Phosphoribosyl)-5-amino-4-(N-succinocarboxamide)-imidazole <=> 1-(5'-Phosphoribosyl)-5-amino-4-imidazolecarboxamide. 1-(5'-Phosphoribosyl)-5-amino-4-(N-succinocarboxamide)-imidazole <=> Fumarate + 1-(5'-Phosphoribosyl)-5-amino-4-imidazolecarboxamide (R04559, EC 4.3.2.2). Catalysed by adenylosuccinate lyase: 125102611, ADSL (125107340).
10) 1-(5'-Phosphoribosyl)-5-amino-4-imidazolecarboxamide <=> 1-(5'-Phosphoribosyl)-5-formamido-4-imidazolecarboxamide. 10-Formyltetrahydrofolate + 1-(5'-Phosphoribosyl)-5-amino-4-imidazolecarboxamide <=> Tetrahydrofolate + 1-(5'-Phosphoribosyl)-5-formamido-4-imidazolecarboxamide (R04560, EC 2.1.2.3). Catalysed by phosphoribosylaminoimidazolecarboxamide formyltransferase / IMP cyclohydrolase: ATIC (125095291).
11) 1-(5'-Phosphoribosyl)-5-formamido-4-imidazolecarboxamide <=> IMP. IMP + H2O <=> 1-(5'-Phosphoribosyl)-5-formamido-4-imidazolecarboxamide (R01127, EC 3.5.4.10). Catalysed by phosphoribosylaminoimidazolecarboxamide formyltransferase / IMP cyclohydrolase: ATIC.

Lysine degradation, lysine => saccharopine => acetoacetyl-CoA (module M00032, complete in this genome)
1) L-Lysine <=> N6-(L-1,3-Dicarboxypropyl)-L-lysine. N6-(L-1,3-Dicarboxypropyl)-L-lysine + NADP+ + H2O <=> L-Lysine + 2-Oxoglutarate + NADPH + H+ (R00716, EC 1.5.1.8). Catalysed by alpha-aminoadipic semialdehyde synthase: AASS (125080848).
2) N6-(L-1,3-Dicarboxypropyl)-L-lysine <=> L-2-Aminoadipate 6-semialdehyde. N6-(L-1,3-Dicarboxypropyl)-L-lysine + NAD+ + H2O <=> L-Glutamate + L-2-Aminoadipate 6-semialdehyde + NADH + H+ (R02313, EC 1.5.1.9). Catalysed by alpha-aminoadipic semialdehyde synthase: AASS.
3) L-2-Aminoadipate 6-semialdehyde <=> L-2-Aminoadipate. L-2-Aminoadipate 6-semialdehyde + NAD+ + H2O <=> L-2-Aminoadipate + NADH + H+ (R03102, EC 1.2.1.31). Catalysed by aldehyde dehydrogenase family 7 member A1: ALDH7A1 (125100356). Alternatively: L-2-Aminoadipate 6-semialdehyde + NADP+ + H2O <=> L-2-Aminoadipate + NADPH + H+ (R03103, EC 1.2.1.31). Catalysed by aldehyde dehydrogenase family 7 member A1: ALDH7A1.
4) L-2-Aminoadipate <=> 2-Oxoadipate. L-2-Aminoadipate + 2-Oxoglutarate <=> 2-Oxoadipate + L-Glutamate (R01939, EC 2.6.1.39). Catalysed by kynurenine/2-aminoadipate aminotransferase: AADAT (125092899).
5) 2-Oxoadipate + Enzyme N6-(lipoyl)lysine => [Dihydrolipoyllysine-residue succinyltransferase] S-glutaryldihydrolipoyllysine. 2-Oxoadipate + Enzyme N6-(lipoyl)lysine <=> [Dihydrolipoyllysine-residue succinyltransferase] S-glutaryldihydrolipoyllysine + CO2 (R01940, EC 1.2.4.-). Catalysed by 2-oxoadipate dehydrogenase E1 component: DHTKD1 (125107173). Alternatively: 2-Oxoadipate + Thiamin diphosphate <=> 4-Carboxy-1-hydroxybutyryl-ThPP + CO2 (R13166, EC 1.2.4.-). Catalysed by 2-oxoadipate dehydrogenase E1 component: DHTKD1. Then: 4-Carboxy-1-hydroxybutyryl-ThPP + Enzyme N6-(lipoyl)lysine <=> [Dihydrolipoyllysine-residue succinyltransferase] S-glutaryldihydrolipoyllysine + Thiamin diphosphate (R13167, EC 1.2.4.-). Catalysed by 2-oxoadipate dehydrogenase E1 component: DHTKD1.
6) [Dihydrolipoyllysine-residue succinyltransferase] S-glutaryldihydrolipoyllysine => Glutaryl-CoA. Glutaryl-CoA + Enzyme N6-(dihydrolipoyl)lysine <=> CoA + [Dihydrolipoyllysine-residue succinyltransferase] S-glutaryldihydrolipoyllysine (R02571, EC 2.3.1.61). Catalysed by 2-oxoglutarate dehydrogenase E2 component (dihydrolipoamide succinyltransferase): DLST.
- Alternative to steps 5-6: 2-Oxoadipate <=> Glutaryl-CoA. 2-Oxoadipate + CoA + NAD+ <=> Glutaryl-CoA + CO2 + NADH + H+ (R01933, EC 1.2.1.-). Catalysed by dihydrolipoyl dehydrogenase: DLD; 2-oxoglutarate dehydrogenase E2 component (dihydrolipoamide succinyltransferase): DLST; 2-oxoadipate dehydrogenase E1 component: DHTKD1.
7) New starting compound: Enzyme N6-(dihydrolipoyl)lysine <=> Enzyme N6-(lipoyl)lysine. Reaction R07618 (DLD), as in step 6 of module M00009.
8) From the product of step 6: Glutaryl-CoA <=> Crotonoyl-CoA. Glutaryl-CoA + Electron-transferring flavoprotein <=> Crotonoyl-CoA + Reduced electron-transferring flavoprotein + CO2 (R02488, EC 1.3.8.6). Catalysed by glutaryl-CoA dehydrogenase: GCDH (125083976).
9) Crotonoyl-CoA <=> (S)-3-Hydroxybutanoyl-CoA. Reaction R03026 (ECHS1, EHHADH, HADHA), as in step 26 of module M00087.
10) (S)-3-Hydroxybutanoyl-CoA <=> Acetoacetyl-CoA. Reaction R01975 (HADH, EHHADH), as in step 27 of module M00087.

Leucine degradation, leucine => acetoacetate + acetyl-CoA (module M00036, complete in this genome)
1) L-Leucine <=> 4-Methyl-2-oxopentanoate. L-Leucine + 2-Oxoglutarate <=> 4-Methyl-2-oxopentanoate + L-Glutamate (R01090, EC 2.6.1.42). Catalysed by branched-chain amino acid aminotransferase: BCAT2 (125089078), BCAT1 (125106240).
2) 4-Methyl-2-oxopentanoate + Enzyme N6-(lipoyl)lysine => [Dihydrolipoyllysine-residue (2-methylpropanoyl)transferase] S-(3-methylbutanoyl)dihydrolipoyllysine. 4-Methyl-2-oxopentanoate + Thiamin diphosphate <=> 3-Methyl-1-hydroxybutyl-ThPP + CO2 (R07601, EC 1.2.4.4). Catalysed by 2-oxoisovalerate dehydrogenase E1 component subunit alpha: BCKDHA (125089681); 2-oxoisovalerate dehydrogenase E1 component subunit beta: BCKDHB (125102841). Then: 3-Methyl-1-hydroxybutyl-ThPP + Enzyme N6-(lipoyl)lysine <=> [Dihydrolipoyllysine-residue (2-methylpropanoyl)transferase] S-(3-methylbutanoyl)dihydrolipoyllysine + Thiamin diphosphate (R07602, EC 1.2.4.4). Catalysed by 2-oxoisovalerate dehydrogenase E1 component subunit alpha: BCKDHA; 2-oxoisovalerate dehydrogenase E1 component subunit beta: BCKDHB.
3) [Dihydrolipoyllysine-residue (2-methylpropanoyl)transferase] S-(3-methylbutanoyl)dihydrolipoyllysine <=> 3-Methylbutanoyl-CoA + Enzyme N6-(dihydrolipoyl)lysine. 3-Methylbutanoyl-CoA + Enzyme N6-(dihydrolipoyl)lysine <=> CoA + [Dihydrolipoyllysine-residue (2-methylpropanoyl)transferase] S-(3-methylbutanoyl)dihydrolipoyllysine (R04097, EC 2.3.1.168). Catalysed by 2-oxoisovalerate dehydrogenase E2 component (dihydrolipoyl transacylase): DBT (125097700).
4) Enzyme N6-(dihydrolipoyl)lysine <=> Enzyme N6-(lipoyl)lysine. Reaction R07618 (DLD), as in step 6 of module M00009.
5) From the product of step 3: 3-Methylbutanoyl-CoA <=> 3-Methylcrotonyl-CoA. 3-Methylbutanoyl-CoA + FAD <=> 3-Methylcrotonyl-CoA + FADH2 (R04095, EC 1.3.8.4, 1.3.8.7). Catalysed by acyl-CoA dehydrogenase: ACADM, 125105476; isovaleryl-CoA dehydrogenase: IVD (125104828).
6) 3-Methylcrotonyl-CoA <=> 3-Methylglutaconyl-CoA. ATP + 3-Methylcrotonyl-CoA + HCO3- <=> ADP + Orthophosphate + 3-Methylglutaconyl-CoA (R04138, EC 6.4.1.4). Catalysed by 3-methylcrotonyl-CoA carboxylase alpha subunit: MCCC1 (125100898); 3-methylcrotonyl-CoA carboxylase beta subunit: MCCC2 (125100242).
7) 3-Methylglutaconyl-CoA <=> (S)-3-Hydroxy-3-methylglutaryl-CoA. (S)-3-Hydroxy-3-methylglutaryl-CoA <=> 3-Methylglutaconyl-CoA + H2O (R02085, EC 4.2.1.18). Catalysed by methylglutaconyl-CoA hydratase: AUH (125084083).
8) (S)-3-Hydroxy-3-methylglutaryl-CoA <=> Acetoacetate. (S)-3-Hydroxy-3-methylglutaryl-CoA <=> Acetyl-CoA + Acetoacetate (R01360, EC 4.1.3.4). Catalysed by hydroxymethylglutaryl-CoA lyase: HMGCLL1 (125103119).

GPI-anchor biosynthesis, core oligosaccharide (module M00065, complete in this genome)
1) 1-Phosphatidyl-D-myo-inositol <=> (GlcNAc)1 (Ino-P)1. UDP-N-acetyl-D-glucosamine + 1-Phosphatidyl-D-myo-inositol <=> UDP + G00143 (R05916, EC 2.4.1.198). Catalysed by phosphatidylinositol N-acetylglucosaminyltransferase subunit A: PIGA (125091859); phosphatidylinositol N-acetylglucosaminyltransferase subunit H: PIGH (125104345); phosphatidylinositol N-acetylglucosaminyltransferase subunit C: PIGC (125086422); phosphatidylinositol N-acetylglucosaminyltransferase subunit Q: PIGQ (125090353); phosphatidylinositol N-acetylglucosaminyltransferase subunit P: PIGP (125094503); dolichol phosphate-mannose biosynthesis regulatory protein: DPM2 (125083941); phosphatidylinositol N-acetylglucosaminyltransferase subunit Y: 125105437.
2) (GlcNAc)1 (Ino-P)1 <=> (GlcN)1 (Ino-P)1. G00143 + H2O <=> G00144 + Acetate (R05917, EC 3.5.1.89). Catalysed by N-acetylglucosaminylphosphatidylinositol deacetylase: PIGL (125088139).
3) (GlcN)1 (Ino-P)1 <=> (GlcN)1 (Ino(acyl)-P)1. G00144 + Palmitoyl-CoA <=> G00145 + CoA (R05918, EC 2.3.-.-). Catalysed by glucosaminylphosphatidylinositol acyltransferase: PIGW (125086764).
4) (GlcN)1 (Ino(acyl)-P)1 <=> (GlcN)1 (Ino(acyl)-P)1 (Man)1. Dolichyl phosphate D-mannose + G00145 <=> Dolichyl phosphate + G00146 (R05919, EC 2.4.1.-). Catalysed by GPI mannosyltransferase 1 subunit M: PIGM (125085484); GPI mannosyltransferase 1 subunit X: PIGX (125101792).
5) (GlcN)1 (Ino(acyl)-P)1 (Man)1 <=> (GlcN)1 (Ino(acyl)-P)1 (Man)2. G00146 + Dolichyl phosphate D-mannose <=> G13128 + Dolichyl phosphate (R12350, EC 2.4.1.-). Catalysed by GPI mannosyltransferase 2: PIGV (125097225).
6) (GlcN)1 (Ino(acyl)-P)1 (Man)2 <=> (GlcN)1 (Ino(acyl)-P)1 (Man)2 (EtN)1 (P)1. G13128 + Phosphatidylethanolamine <=> G00148 + 1,2-Diacyl-sn-glycerol (R12351, EC 2.7.-.-). Catalysed by GPI ethanolamine phosphate transferase 1: PIGN (125082132).
